One subsystem of blankName (saracardoso/Metabolic_Models), a genome-scale metabolic model of Homo sapiens: 56 reactions and 3 genes.

1. MAR02591, EC 2.3.1.21
   CoA + O-acetylcarnitine <-> acetyl-CoA + L-carnitine  (cytosol)
   Genes: CPT1A or CPT1C or CPT1B
   Evidence: PMID 14598172, 2351134, 6361812, 8132483
   KEGG R02396; MetaNetX MNXR96926

2. MAR00159, EC 2.3.1.21
   butyryl-CoA + L-carnitine <-> CoA + O-butanoylcarnitine  (cytosol)
   Genes: CPT1A or CPT1C or CPT1B
   Evidence: PMID 12133002, 4475632, 5810070

3. MAR02594, EC 2.3.1.21
   CoA + O-propanoylcarnitine <-> L-carnitine + propanoyl-CoA  (cytosol)
   Genes: CPT1A or CPT1C or CPT1B
   Evidence: PMID 12133002, 4475632, 5810070

4. MAR02599, EC 2.3.1.21
   CoA + malonyl-carnitin <-> L-carnitine + malonyl-CoA  (cytosol)
   Genes: CPT1A or CPT1C or CPT1B
   Evidence: PMID 1735445, 1988962, 2355017, 6361812, 7892212
   KEGG R01923; MetaNetX MNXR105343, MNXR107232

5. MAR02605, EC 2.3.1.21
   CoA + tridecanoylcarnitine <-> L-carnitine + tridecanoyl-CoA  (cytosol)
   Genes: CPT1A or CPT1C or CPT1B

6. MAR02611, EC 2.3.1.21
   (9E)-tetradecenoyl-CoA + L-carnitine <-> CoA + tetradecenoylcarnitine(5)  (cytosol)
   Genes: CPT1A or CPT1C or CPT1B

7. MAR02614, EC 2.3.1.21
   (7Z)-tetradecenoyl-CoA + L-carnitine <-> CoA + tetradecenoylcarnitine(7)  (cytosol)
   Genes: CPT1A or CPT1C or CPT1B

8. MAR02620, EC 2.3.1.21
   5-tetradecenoyl-CoA + L-carnitine <-> CoA + tetradecenoylcarnitine(9)  (cytosol)
   Genes: CPT1A or CPT1C or CPT1B

9. MAR02623, EC 2.3.1.21
   CoA + pentadecanoylcarnitine <-> L-carnitine + pentadecanoyl-CoA  (cytosol)
   Genes: CPT1A or CPT1C or CPT1B

10. MAR02633, EC 2.3.1.21
   7-hexadecenoyl-CoA + L-carnitine <-> CoA + hexadecenoylcarnitine(9)  (cytosol)
   Genes: CPT1A or CPT1C or CPT1B

11. MAR02636, EC 2.3.1.21
   CoA + palmitoleoyl-carnitine <-> L-carnitine + palmitoleoyl-CoA  (cytosol)
   Genes: CPT1A or CPT1C or CPT1B
   Evidence: PMID 1735445, 1988962, 2355017, 6361812, 7892212
   KEGG R01923; MetaNetX MNXR107232

12. MAR02642, EC 2.3.1.21
   CoA + heptadecanoylcarnitine <-> heptadecanoyl-CoA + L-carnitine  (cytosol)
   Genes: CPT1A or CPT1C or CPT1B

13. MAR02648, EC 2.3.1.21
   (10Z)-heptadecenoyl-CoA + L-carnitine <-> CoA + heptadecenoylcarnitine(7)  (cytosol)
   Genes: CPT1A or CPT1C or CPT1B

14. MAR02651, EC 2.3.1.21
   9-heptadecenoyl-CoA + L-carnitine <-> CoA + heptadecenoylcarnitine(8)  (cytosol)
   Genes: CPT1A or CPT1C or CPT1B

15. MAR02654, EC 2.3.1.21
   CoA + stearoylcarnitine <-> L-carnitine + stearoyl-CoA  (cytosol)
   Genes: CPT1A or CPT1C or CPT1B

16. MAR02657, EC 2.3.1.21
   (13Z)-octadecenoyl-CoA + L-carnitine -> CoA + octadecenoylcarnitine(5)  (cytosol)
   Genes: CPT1A or CPT1C or CPT1B Closed in the default model.

17. MAR02660, EC 2.3.1.21
   CoA + octadecenoylcarnitine(7) <-> cis-vaccenoyl-CoA + L-carnitine  (cytosol)
   Genes: CPT1A or CPT1C or CPT1B

18. MAR02663, EC 2.3.1.21
   CoA + L-oleoylcarnitine <-> L-carnitine + oleoyl-CoA  (cytosol)
   Genes: CPT1A or CPT1C or CPT1B
   Evidence: PMID 1735445, 1988962, 2355017, 6361812, 7892212

19. MAR02666, EC 2.3.1.21
   (9E)-octadecenoyl-CoA + L-carnitine -> (9E)-octadecenoylcarnitine + CoA  (cytosol)
   Genes: CPT1A or CPT1C or CPT1B Closed in the default model.

20. MAR02669, EC 2.3.1.21
   (7Z)-octadecenoyl-CoA + L-carnitine <-> CoA + octadecenoylcarnitine(11)  (cytosol)
   Genes: CPT1A or CPT1C or CPT1B

21. MAR02672, EC 2.3.1.21
   (6Z,9Z)-octadecadienoyl-CoA + L-carnitine <-> (6Z,9Z)-octadecadienoylcarnitine + CoA  (cytosol)
   Genes: CPT1A or CPT1C or CPT1B

22. MAR02675, EC 2.3.1.21
   CoA + nonadecanoylcarnitine <-> L-carnitine + nonadecanoyl-CoA  (cytosol)
   Genes: CPT1A or CPT1C or CPT1B

23. MAR02678, EC 2.3.1.21
   CoA + eicosanoylcarnitine <-> eicosanoyl-CoA + L-carnitine  (cytosol)
   Genes: CPT1A or CPT1C or CPT1B

24. MAR02681, EC 2.3.1.21
   (13Z)-eicosenoyl-CoA + L-carnitine <-> CoA + eicosenoylcarnitine(7)  (cytosol)
   Genes: CPT1A or CPT1C or CPT1B

25. MAR02684, EC 2.3.1.21
   (11Z)-eicosenoyl-CoA + L-carnitine <-> CoA + eicosenoylcarnitine(9)  (cytosol)
   Genes: CPT1A or CPT1C or CPT1B

26. MAR02687, EC 2.3.1.21
   9-eicosenoyl-CoA + L-carnitine <-> CoA + eicosenoylcarnitine(11)  (cytosol)
   Genes: CPT1A or CPT1C or CPT1B

27. MAR02690, EC 2.3.1.21
   (8Z,11Z)-eicosadienoyl-CoA + L-carnitine <-> (8Z,11Z)-eicosadienoylcarnitine + CoA  (cytosol)
   Genes: CPT1A or CPT1C or CPT1B

28. MAR02693, EC 2.3.1.21
   (5Z,8Z,11Z)-eicosatrienoyl-CoA + L-carnitine <-> (5Z,8Z,11Z)-eicosatrienoylcarnitine + CoA  (cytosol)
   Genes: CPT1A or CPT1C or CPT1B

29. MAR02699, EC 2.3.1.21
   CoA + heneicosanoylcarnitine <-> heneicosanoyl-CoA + L-carnitine  (cytosol)
   Genes: CPT1A or CPT1C or CPT1B

30. MAR02702, EC 2.3.1.21
   CoA + docosanoylcarnitine <-> docosanoyl-CoA + L-carnitine  (cytosol)
   Genes: CPT1A or CPT1C or CPT1B

31. MAR02705, EC 2.3.1.21
   (13Z)-docosenoyl-CoA + L-carnitine <-> CoA + docosenoylcarnitine  (cytosol)
   Genes: CPT1A or CPT1C or CPT1B

32. MAR02708, EC 2.3.1.21
   (11Z)-docosenoyl-CoA + L-carnitine <-> CoA + docosenoylcarnitine(11)  (cytosol)
   Genes: CPT1A or CPT1C or CPT1B

33. MAR02711, EC 2.3.1.21
   CoA + octadecatrienoylcarnitine <-> L-carnitine + linolenoyl-CoA  (cytosol)
   Genes: CPT1A or CPT1C or CPT1B

34. MAR02714, EC 2.3.1.21
   (6Z,9Z,12Z,15Z)-octadecatetraenoyl-CoA + L-carnitine <-> (6Z,9Z,12Z,15Z)-octadecatetraenoylcarnitine + CoA  (cytosol)
   Genes: CPT1A or CPT1C or CPT1B

35. MAR02717, EC 2.3.1.21
   (8Z,11Z,14Z,17Z)-eicosatetraenoyl-CoA + L-carnitine <-> (8Z,11Z,14Z,17Z)-eicosatetraenoylcarnitine + CoA  (cytosol)
   Genes: CPT1A or CPT1C or CPT1B

36. MAR02720, EC 2.3.1.21
   (5Z,8Z,11Z,14Z,17Z)-eicosapentaenoyl-CoA + L-carnitine -> (5Z,8Z,11Z,14Z,17Z)-eicosapentaenoylcarnitine + CoA  (cytosol)
   Genes: CPT1A or CPT1C or CPT1B Closed in the default model.

37. MAR02726, EC 2.3.1.21
   (7Z,10Z,13Z,16Z,19Z)-docosapentaenoyl-CoA + L-carnitine <-> (7Z,10Z,13Z,16Z,19Z)-docosapentaenoylcarnitine + CoA  (cytosol)
   Genes: CPT1A or CPT1C or CPT1B

38. MAR02730, EC 2.3.1.21
   (4Z,7Z,10Z,13Z,16Z,19Z)-docosahexaenoyl-CoA + L-carnitine <-> CoA + docosahexaenoylcarnitine  (cytosol)
   Genes: CPT1A or CPT1C or CPT1B

39. MAR02733, EC 2.3.1.21
   (11Z,14Z,17Z)-eicosatrienoyl-CoA + L-carnitine <-> (11Z,14Z,17Z)-eicosatrienoylcarnitine + CoA  (cytosol)
   Genes: CPT1A or CPT1C or CPT1B

40. MAR02736, EC 2.3.1.21
   13,16,19-docosatrienoyl-CoA + L-carnitine <-> 13,16,19-docosatrienoylcarnitine + CoA  (cytosol)
   Genes: CPT1A or CPT1C or CPT1B

41. MAR02739, EC 2.3.1.21
   10,13,16,19-docosatetraenoyl-CoA + L-carnitine <-> 10,13,16,19-docosatetraenoylcarnitine + CoA  (cytosol)
   Genes: CPT1A or CPT1C or CPT1B

42. MAR02742, EC 2.3.1.21
   CoA + linoleic-carnitine <-> L-carnitine + linoleoyl-CoA  (cytosol)
   Genes: CPT1A or CPT1C or CPT1B
   Evidence: PMID 1735445, 1988962, 2355017, 6361812, 7892212
   KEGG R01923; MetaNetX MNXR107232

43. MAR02746, EC 2.3.1.21
   CoA + gamma-linolenoylcarnitine <-> gamma-linolenoyl-CoA + L-carnitine  (cytosol)
   Genes: CPT1A or CPT1C or CPT1B

44. MAR02755, EC 2.3.1.21
   arachidonyl-carnitine + CoA <-> arachidonyl-CoA + L-carnitine  (cytosol)
   Genes: CPT1A or CPT1C or CPT1B
   Evidence: PMID 1735445, 1988962, 2355017, 6361812, 7892212
   KEGG R01923; MetaNetX MNXR107232, MNXR96400

45. MAR02759, EC 2.3.1.21
   (7Z,10Z,13Z,16Z)-docosatetraenoyl-CoA + L-carnitine <-> CoA + ocosatetraenoylcarnitine  (cytosol)
   Genes: CPT1A or CPT1C or CPT1B

46. MAR02762, EC 2.3.1.21
   (4Z,7Z,10Z,13Z,16Z)-docosapentaenoyl-CoA + L-carnitine <-> (4Z,7Z,10Z,13Z,16Z)-docosapentaenoylcarnitine + CoA  (cytosol)
   Genes: CPT1A or CPT1C or CPT1B

47. MAR02768, EC 2.3.1.21
   (11Z,14Z)-eicosadienoyl-CoA + L-carnitine <-> CoA + eicosadienoylcarnitine  (cytosol)
   Genes: CPT1A or CPT1C or CPT1B

48. MAR02771, EC 2.3.1.21
   (13Z,16Z)-docosadienoyl-CoA + L-carnitine <-> (13Z,16Z)-docosadienoylcarnitine + CoA + H+  (cytosol)
   Genes: CPT1A or CPT1C or CPT1B

49. MAR02774, EC 2.3.1.21
   10,13,16-docosatrienoyl-CoA + L-carnitine <-> 10,13,16-docosatrienoylcarnitine + CoA  (cytosol)
   Genes: CPT1A or CPT1C or CPT1B

50. MAR02877, EC 2.3.1.21
   12,15,18,21-tetracosatetraenoyl-CoA + L-carnitine <-> 12,15,18,21-tetracosatetraenoylcarnitine + CoA  (cytosol)
   Genes: CPT1A or CPT1C or CPT1B

51. MAR03521
   4(R),8-dimethyl-nonanoyl-CoA + L-carnitine <-> 4,8-dimethylnonanoylcarnitine + CoA  (cytosol)
   MetaNetX MNXR96377

52. MAR02602, EC 2.3.1.21
   CoA + dodecanoylcarnitine -> lauroyl-CoA + L-carnitine  (cytosol)
   Genes: CPT1A or CPT1C or CPT1B Closed in the default model.

53. MAR02608, EC 2.3.1.21
   CoA + tetradecanoylcarnitine -> L-carnitine + myristoyl-CoA  (cytosol)
   Genes: CPT1A or CPT1C or CPT1B Closed in the default model.

54. MAR02626, EC 2.3.1.21
   CoA + L-palmitoylcarnitine -> L-carnitine + palmitoyl-CoA  (cytosol)
   Genes: CPT1A or CPT1C or CPT1B
   Evidence: PMID 1735445, 1988962, 2355017, 6361812, 7892212, 14517221, 9691089, 11790793, 14711372, 11356169, 9344464
   KEGG R01923; MetaNetX MNXR107232, MNXR96384 Closed in the default model.

55. MAR02752, EC 2.3.1.21
   CoA + eicosatrienoylcarnitine -> dihomo-gamma-linolenoyl-CoA + L-carnitine  (cytosol)
   Genes: CPT1A or CPT1C or CPT1B Closed in the default model.

56. MAR03032, EC 2.3.1.21
   CoA + L-octanoylcarnitine -> L-carnitine + octanoyl-CoA  (cytosol)
   Genes: CPT1A or CPT1C or CPT1B
   Evidence: PMID 1735445, 1988962, 2355017, 6361812, 7892212
   KEGG R03779 Closed in the default model.

Genes: CPT1A, CPT1C, CPT1B

Subsystem: Carnitine shuttle (cytosolic)